One subsystem of AGORA2 Helicobacter pylori Hp H 30, a genome-scale metabolic model of Helicobacter pylori Hp H 30, version 2.01: 15 reactions and 15 genes.
Reactions are grouped by the subsystem they have in other AGORA2 strains.

reaction | equation | compartment | EC | gene rule | PMID
aconitase (half-reaction A, Citrate hydro-lyase) | Citrate <=> cis-Aconitate + H2O | cytoplasm | 4.2.1.3 | AYS27_RS04645 | -
aconitase (half-reaction B, Isocitrate hydro-lyase) | cis-Aconitate + H2O <=> Isocitrate | cytoplasm | 4.2.1.3 | AYS27_RS04645 | -
Isocitrate Dehydrogenase (NADP) | Isocitrate + NADP+ => 2-Oxoglutarate + CO2 + NADPH | cytoplasm | 1.1.1.42 | 992043.3.108_7.peg | -
2-oxoglutarate synthase (rev) | CO2 + Reduced ferredoxin + Succinyl-CoA <=> 2-Oxoglutarate + CoA + Oxidized ferredoxin + H+ | cytoplasm | 1.2.7.3 | 992043.3.752_14.peg or 992043.3.753_15.peg | -
Oxaloacetate synthase, reversible | Citrate + CoA + H+ <=> Acetyl-CoA + H2O + Oxaloacetate | cytoplasm | 2.3.3.1, 2.3.3.3, 4.1.3.7 | 992043.3.107.peg | -
(S)-Malate:FAD oxidoreductase | FAD + L-malate <=> FADH2 + Oxaloacetate | cytoplasm | 1.1.5.4 | WP_000061430.1 or AYS27_RS00810 | -
ITP oxaloacetate carboxy lyase adding ITP phosphoenolpyruvate forming, irreversible | ITP(3-) + Oxaloacetate => CO2 + IDP(3-) + Phosphoenolpyruvate | cytoplasm | - | AYS27_RS04965 | -
succinate dehyrdogenase | FADH2 + Ubiquinone-8 <=> FAD + Ubiquinol-8 | cytoplasm | 1.3.99.1 | AYS27_RS01300 and AYS27_RS01295 | -
fumarate reductase | Fumarate + Menaquinol 8 => Menaquinone 8 + Succinate | cytoplasm | 1.3.99.1 | 992043.3.278_22.peg or 992043.3.279_25.peg | -
Malate dehydrogenase (menaquinone 8 as acceptor) | L-malate + Menaquinone 8 => Menaquinol 8 + Oxaloacetate | cytoplasm | 1.1.5.4 | 992043.3.172_40.peg | -
succinate dehydrogenase | FAD + Succinate <=> FADH2 + Fumarate | cytoplasm | 1.3.5.2 | (unknown gene and AYS27_RS01295 and AYS27_RS01300) or WP_000705968.1 | -
fumarate reductase | 2-Demethylmenaquinol 8 + Fumarate => 2-Demethylmenaquinone 8 + Succinate | cytoplasm | 1.3.99.1 | 992043.3.278_22.peg or 992043.3.279_25.peg | -
fumarate reductase | Fumarate + Ubiquinol-8 => Ubiquinone-8 + Succinate | cytoplasm | 1.3.99.1 | - | -
Fumarase | Fumarate + H2O <=> L-malate | cytoplasm | 4.2.1.2 | 992043.3.1435_36.peg | -
Malate dehydrogenase (ubiquinone 8 as acceptor) | L-malate + Ubiquinone-8 => Oxaloacetate + Ubiquinol-8 | cytoplasm | 1.1.5.4 | 992043.3.172_40.peg | -

Genes: AYS27_RS04645, 992043.3.278_22.peg, 992043.3.279_25.peg, 992043.3.1435_36.peg, 992043.3.108_7.peg, WP_000061430.1, AYS27_RS00810, 992043.3.172_40.peg, AYS27_RS04965, 992043.3.107.peg, 992043.3.752_14.peg, 992043.3.753_15.peg, AYS27_RS01295, AYS27_RS01300, WP_000705968.1

Subsystem: Citric acid cycle